1-butanol autotrophic biosynthesis (engineered) in Lactiplantibacillus plantarum WCFS1
Subsystem of LPL_RA7 (Devlin-Moyer/macaw), a genome-scale metabolic model of Lactiplantibacillus plantarum WCFS1. It holds 3 reactions and 4 genes.

1. phosphoglycerate kinase;3-phosphoglycerate kinase (PHOSGLYPHOS-RXN), EC 2.7.2.3
   ATP + 3-phospho-D-glycerate ⇌ ADP + 3-phospho-D-glyceroyl-phosphate  (system)
   Genes: lp_0790

2. enolase;phosphoglycerate enolase;phosphopyruvate hydratase (2PGADEHYDRAT-RXN), EC 4.2.1.11
   2-phospho-D-glycerate ⇌ phosphoenolpyruvate + H2O  (system)
   Genes: lp_0792 or lp_1920

3. pyruvate kinase (PEPDEPHOS-RXN), EC 2.7.1.40
   ADP + phosphoenolpyruvate + H+ → ATP + pyruvate  (system)
   Genes: lp_1897

Genes: lp_0790, lp_0792, lp_1920, lp_1897